tarmod2 (hongzhonglu/AlphaGEM): Lysine metabolism
Organism: Saccharomyces cerevisiae S288C
10 reactions and 15 genes.

1. 2-aminoadipate transaminase, EC 2.6.1.39, 2.6.1.57, 2.6.1.7
   2-oxoadipic acid + L-glutamate <=> 2-oxoglutarate + L-2-aminoadipate  (cytosol)
   Genes: A0A1D8PPA8 or A0A1D8PG20 or A0A1D8PGR0 or A0A1D8PRL8 or A0A1D8PTM0 or A0A1D8PCX5 or A0A1D8PGM8
   Evidence: PMID 10714900, 19342587

2. L-aminoadipate-semialdehyde dehydrogenase (NADPH), EC 1.2.1.31, 1.2.1.95, 2.7.8.7
   ATP + H+ + L-2-aminoadipate + NADPH => AMP + diphosphate + L-allysine + NADP(+)  (cytosol)
   Genes: A0A1D8PCV7 and Q59N08
   Evidence: PMID 3928261

3. saccharopine dehydrogenase (NADP, L-glutamate forming), EC 1.5.1.10
   H+ + L-allysine + L-glutamate + NADPH => H2O + L-saccharopine + NADP(+)  (cytosol)
   Genes: A0A1D8PKJ4
   Evidence: PMID 3123231

4. saccharopine dehydrogenase (NAD, L-lysine forming), EC 1.5.1.7
   H2O + L-saccharopine + NAD => 2-oxoglutarate + H+ + L-lysine + NADH  (cytosol)
   Genes: P43065
   Evidence: PMID 3928261

5. 2-methylcitrate dehydratase, EC 4.2.1.36
   homocitrate <=> but-1-ene-1,2,4-tricarboxylic acid + H2O  (mitochondrion)
   Genes: Q5A644
   Evidence: PMID 5908136
   Note: MetaNetX ID curated (PR #220)

6. homoacontinate hydratase, EC 4.2.1.36
   but-1-ene-1,2,4-tricarboxylic acid + H2O <=> homoisocitrate  (mitochondrion)
   Genes: A0A1D8PT27 or Q5A644
   Evidence: PMID 2507177

7. homoisocitrate dehydrogenase, EC 1.1.1.87
   homoisocitrate + NAD => 2-oxoadipic acid + CO2 + NADH  (mitochondrion)
   Genes: Q5A9D9
   Evidence: PMID 10714900
   Note: model.S(606,430) curated (PR #222)

8. Cytochrome c lysine N-methyltransferase 1 (EC 2.1.1.59)
   S-adenosyl-L-methionine + [cytochrome c]-L-lysine <=> H+ + S-adenosyl-L-homocysteine + [cytochrome c]-N6-methyl-L-lysine  (cytosol)
   Genes: A0A1D8PU71
   Note: added after new annotation (PR #142)

9. S-Adenosyl-L-methionine:histone-L-lysine N6-methyltransferase, EC 2.1.1.43
   S-adenosyl-L-methionine + L-lysine-[histone] <=> H+ + S-adenosyl-L-homocysteine + N6-methyl-L-lysine-[histone]  (nucleus)
   Genes: unknown gene
   Note: added after new annotation (PR #142)

10. citrate hydroxymutase, EC 4.2.1.-
   citrate <=> isocitrate  (mitochondrion)
   Genes: A0A1D8PT27
   Note: added after new annotation (PR #142)